Nitrotoluene degradation in Coprococcus eutactus 2 (metagenomic species pangenome msp_0042)
Subsystem of Gut microbiome atlas model msp_0042, a genome-scale metabolic model of Coprococcus eutactus 2 (metagenomic species pangenome msp_0042). It holds 3 reactions.
The model file names no subsystems; reactions are grouped by the subsystem or pathway that their identifiers have in BiGG, VMH, KEGG or MetaCyc, so a group may be only a fragment of its pathway.

1. rxn07804, EC 1.-.-.-
   2 NADPH + 2 H+ + Trinitrotoluene → H2O + 2 NADP + 4-Hydroxylamino-2,6-dinitrotoluene  (cytosol)

2. rxn07807, EC 1.-.-.-
   2 NADH + 2 H+ + Trinitrotoluene → H2O + 2 NAD + 4-Hydroxylamino-2,6-dinitrotoluene  (cytosol)

3. rxn07832, EC 1.-.-.-
   2 NADH + 2 H+ + Trinitrotoluene ⇌ H2O + 2 NAD + 2-Hydroxylamino-4,6-dinitrotoluene  (cytosol)